Biosynthesis of cofactors - Shewanella loihica (part 1 of 2)
KEGG pathway slo01240
Organism: Shewanella loihica (Prokaryotes > Bacteria > other Gammaproteobacteria > Shewanella)
Genes are placed on KEGG's reference pathway by orthology. The organism may not use every step.
Class: Pathway map

[Heme biosynthesis, plants and bacteria, glutamate => heme (module M00121, complete in this genome)]
1. L-Glutamate => L-Glutamyl-tRNA(Glu). tRNA(Glu) + L-Glutamate + ATP <=> L-Glutamyl-tRNA(Glu) + Diphosphate + AMP (R05578, EC 6.1.1.17). Catalysed by glutamyl-tRNA synthetase: Shew_1449.
2. L-Glutamyl-tRNA(Glu) => (S)-4-Amino-5-oxopentanoate. L-Glutamyl-tRNA(Glu) + NADPH + H+ <=> (S)-4-Amino-5-oxopentanoate + tRNA(Glu) + NADP+ (R04109, EC 1.2.1.70). Catalysed by glutamyl-tRNA reductase: Shew_2913.
3. (S)-4-Amino-5-oxopentanoate => 5-Aminolevulinate. 5-Aminolevulinate <=> (S)-4-Amino-5-oxopentanoate (R02272, EC 5.4.3.8). Catalysed by glutamate-1-semialdehyde 2,1-aminomutase: Shew_1012.
4. 5-Aminolevulinate => Porphobilinogen. 2 5-Aminolevulinate <=> Porphobilinogen + 2 H2O (R00036, EC 4.2.1.24). Catalysed by porphobilinogen synthase: Shew_3382.
5. Porphobilinogen => Hydroxymethylbilane. 4 Porphobilinogen + H2O <=> Hydroxymethylbilane + 4 Ammonia (R00084, EC 2.5.1.61). Catalysed by hydroxymethylbilane synthase: Shew_0318.
6. Hydroxymethylbilane => Uroporphyrinogen III. Hydroxymethylbilane <=> Uroporphyrinogen III + H2O (R03165, EC 4.2.1.75). Catalysed by uroporphyrinogen-III synthase: Shew_0317.
7. Uroporphyrinogen III => Coproporphyrinogen III. Uroporphyrinogen III <=> Coproporphyrinogen III + 4 CO2 (R03197, EC 4.1.1.37). Catalysed by uroporphyrinogen decarboxylase: Shew_3422.
8. Coproporphyrinogen III => Protoporphyrinogen IX. Coproporphyrinogen III + Oxygen <=> Protoporphyrinogen IX + 2 CO2 + 2 H2O (R03220, EC 1.3.3.3). Catalysed by coproporphyrinogen III oxidase: Shew_3729. Alternatively: Coproporphyrinogen III + 2 S-Adenosyl-L-methionine <=> Protoporphyrinogen IX + 2 CO2 + 2 L-Methionine + 2 5'-Deoxyadenosine (R06895, EC 1.3.98.3). Catalysed by oxygen-independent coproporphyrinogen III oxidase: Shew_3720.
9. Protoporphyrinogen IX => Protoporphyrin. Protoporphyrinogen IX + 3 Quinone <=> Protoporphyrin + 3 Hydroquinone (R09489, EC 1.3.5.3). Catalysed by menaquinone-dependent protoporphyrinogen oxidase: Shew_0023, Shew_0025, Shew_0678.
10. Protoporphyrin => Heme. Protoporphyrin + Fe2+ <=> Heme + 2 H+ (R00310, EC 4.98.1.1). Catalysed by protoporphyrin/coproporphyrin ferrochelatase: Shew_1140, Shew_2229.

[Cobalamin biosynthesis, cobyrinate a,c-diamide => cobalamin (module M00122, complete in this genome)]
1. Cob(II)yrinate a,c diamide => Adenosyl cobyrinate a,c diamide. 2 ATP + 2 Cob(II)yrinate a,c diamide + [Reduced NADPH---hemoprotein reductase] <=> 2 Triphosphate + 2 Adenosyl cobyrinate a,c diamide + [Oxidized NADPH---hemoprotein reductase] (R12184, EC 2.5.1.17). Catalysed by cob(I)alamin adenosyltransferase: Shew_0718.
2. Adenosyl cobyrinate a,c diamide => Adenosyl cobyrinate hexaamide. Adenosyl cobyrinate a,c diamide + 4 L-Glutamine + 4 ATP + 4 H2O <=> Adenosyl cobyrinate hexaamide + 4 L-Glutamate + 4 Orthophosphate + 4 ADP (R05225, EC 6.3.5.10). Catalysed by adenosylcobyric acid synthase: Shew_0717.
3. Adenosyl cobyrinate hexaamide => Adenosyl cobinamide. ATP + Adenosyl cobyrinate hexaamide + (R)-1-Aminopropan-2-ol <=> ADP + Orthophosphate + Adenosyl cobinamide (R07302, EC 6.3.1.10). Catalysed by adenosylcobinamide-phosphate synthase: Shew_1026.
4. Adenosyl cobinamide => Adenosyl cobinamide phosphate. Adenosyl cobinamide + ATP <=> Adenosyl cobinamide phosphate + ADP (R05221, EC 2.7.1.156). Catalysed by adenosylcobinamide kinase / adenosylcobinamide-phosphate guanylyltransferase: Shew_0716. Alternatively: Adenosyl cobinamide + GTP <=> Adenosyl cobinamide phosphate + GDP (R06558, EC 2.7.1.156). Catalysed by adenosylcobinamide kinase / adenosylcobinamide-phosphate guanylyltransferase: Shew_0716.
- Alternative to steps 3-4: Adenosyl cobyrinate hexaamide => Adenosyl cobinamide phosphate. Adenosyl cobyrinate hexaamide + D-1-Aminopropan-2-ol O-phosphate + ATP <=> Adenosyl cobinamide phosphate + ADP + Orthophosphate (R06529, EC 6.3.1.10). Catalysed by adenosylcobinamide-phosphate synthase: Shew_1026.
5. Adenosyl cobinamide phosphate => Adenosine-GDP-cobinamide. Adenosyl cobinamide phosphate + GTP <=> Adenosine-GDP-cobinamide + Diphosphate (R05222, EC 2.7.7.62). Catalysed by adenosylcobinamide kinase / adenosylcobinamide-phosphate guanylyltransferase: Shew_0716.
6. New starting compound: Dimethylbenzimidazole => N1-(5-Phospho-alpha-D-ribosyl)-5,6-dimethylbenzimidazole. Nicotinate D-ribonucleotide + Dimethylbenzimidazole <=> Nicotinate + N1-(5-Phospho-alpha-D-ribosyl)-5,6-dimethylbenzimidazole + H+ (R04148, EC 2.4.2.21). Catalysed by nicotinate-nucleotide--dimethylbenzimidazole phosphoribosyltransferase: Shew_0714.
7. N1-(5-Phospho-alpha-D-ribosyl)-5,6-dimethylbenzimidazole => alpha-Ribazole. N1-(5-Phospho-alpha-D-ribosyl)-5,6-dimethylbenzimidazole + H2O <=> alpha-Ribazole + Orthophosphate (R04594, EC 3.1.3.73). Catalysed by alpha-ribazole phosphatase: Shew_0711.
8. Adenosine-GDP-cobinamide + alpha-Ribazole => Cobamide coenzyme. Cobamide coenzyme + GMP <=> Adenosine-GDP-cobinamide + alpha-Ribazole (R05223, EC 2.7.8.26). Catalysed by adenosylcobinamide-GDP ribazoletransferase: Shew_0715.

[Riboflavin biosynthesis, plants and bacteria, GTP => riboflavin/FMN/FAD (module M00125, complete in this genome)]
1. GTP => 2,5-Diamino-6-(5-phospho-D-ribosylamino)pyrimidin-4(3H)-one. GTP + 4 H2O <=> Formate + 2,5-Diamino-6-(5-phospho-D-ribosylamino)pyrimidin-4(3H)-one + 2 Orthophosphate (R00425, EC 3.5.4.25). Catalysed by GTP cyclohydrolase II: Shew_2446; 3,4-dihydroxy 2-butanone 4-phosphate synthase / GTP cyclohydrolase II: Shew_1189.
2. 2,5-Diamino-6-(5-phospho-D-ribosylamino)pyrimidin-4(3H)-one => 5-Amino-6-(5'-phosphoribosylamino)uracil. 2,5-Diamino-6-(5-phospho-D-ribosylamino)pyrimidin-4(3H)-one + H2O <=> 5-Amino-6-(5'-phosphoribosylamino)uracil + Ammonia (R03459, EC 3.5.4.26). Catalysed by diaminohydroxyphosphoribosylaminopyrimidine deaminase / 5-amino-6-(5-phosphoribosylamino)uracil reductase: Shew_1187, Shew_1306.
3. 5-Amino-6-(5'-phosphoribosylamino)uracil => 5-Amino-6-(5'-phospho-D-ribitylamino)uracil. 5-Amino-6-(5'-phospho-D-ribitylamino)uracil + NADP+ <=> 5-Amino-6-(5'-phosphoribosylamino)uracil + NADPH + H+ (R03458, EC 1.1.1.193). Catalysed by diaminohydroxyphosphoribosylaminopyrimidine deaminase / 5-amino-6-(5-phosphoribosylamino)uracil reductase: Shew_1187, Shew_1306.
4. 5-Amino-6-(5'-phospho-D-ribitylamino)uracil => 5-Amino-6-(1-D-ribitylamino)uracil. 5-Amino-6-(5'-phospho-D-ribitylamino)uracil + H2O <=> 5-Amino-6-(1-D-ribitylamino)uracil + Orthophosphate (R07280, EC 3.1.3.104). Catalysed by FMN hydrolase / 5-amino-6-(5-phospho-D-ribitylamino)uracil phosphatase: Shew_0326.
5. New starting compound: D-Ribulose 5-phosphate => L-3,4-Dihydroxybutan-2-one 4-phosphate. D-Ribulose 5-phosphate <=> L-3,4-Dihydroxybutan-2-one 4-phosphate + Formate (R07281, EC 4.1.99.12). Catalysed by 3,4-dihydroxy 2-butanone 4-phosphate synthase: Shew_0040; 3,4-dihydroxy 2-butanone 4-phosphate synthase / GTP cyclohydrolase II: Shew_1189.
6. 5-Amino-6-(1-D-ribitylamino)uracil + L-3,4-Dihydroxybutan-2-one 4-phosphate => 6,7-Dimethyl-8-(D-ribityl)lumazine. 5-Amino-6-(1-D-ribitylamino)uracil + L-3,4-Dihydroxybutan-2-one 4-phosphate <=> 6,7-Dimethyl-8-(D-ribityl)lumazine + 2 H2O + Orthophosphate (R04457, EC 2.5.1.78). Catalysed by 6,7-dimethyl-8-ribityllumazine synthase: Shew_1190.
7. 6,7-Dimethyl-8-(D-ribityl)lumazine => Riboflavin. 2 6,7-Dimethyl-8-(D-ribityl)lumazine <=> Riboflavin + 5-Amino-6-(1-D-ribitylamino)uracil (R00066, EC 2.5.1.9). Catalysed by riboflavin synthase: Shew_1188, Shew_2036.
8. Riboflavin => FMN. ATP + Riboflavin <=> ADP + FMN (R00549, EC 2.7.1.26). Catalysed by riboflavin kinase / FMN adenylyltransferase: Shew_1098.
9. FMN => FAD. ATP + FMN <=> Diphosphate + FAD (R00161, EC 2.7.7.2). Catalysed by riboflavin kinase / FMN adenylyltransferase: Shew_1098.

[Menaquinone biosynthesis, chorismate (+ polyprenyl-PP) => menaquinol (module M00116, complete in this genome)]
1. Chorismate <=> Isochorismate (R01717, EC 5.4.4.2). Catalysed by menaquinone-specific isochorismate synthase: Shew_3677.
2. Isochorismate => 2-Succinyl-5-enolpyruvyl-6-hydroxy-3-cyclohexene-1-carboxylate. Isochorismate + 2-Oxoglutarate <=> 2-Succinyl-5-enolpyruvyl-6-hydroxy-3-cyclohexene-1-carboxylate + CO2 (R08165, EC 2.2.1.9). Catalysed by 2-succinyl-5-enolpyruvyl-6-hydroxy-3-cyclohexene-1-carboxylate synthase: Shew_1408, Shew_3599.
3. 2-Succinyl-5-enolpyruvyl-6-hydroxy-3-cyclohexene-1-carboxylate => (1R,6R)-6-Hydroxy-2-succinylcyclohexa-2,4-diene-1-carboxylate. 2-Succinyl-5-enolpyruvyl-6-hydroxy-3-cyclohexene-1-carboxylate <=> (1R,6R)-6-Hydroxy-2-succinylcyclohexa-2,4-diene-1-carboxylate + Pyruvate (R08166, EC 4.2.99.20). Catalysed by 2-succinyl-6-hydroxy-2,4-cyclohexadiene-1-carboxylate synthase: Shew_3600.
4. (1R,6R)-6-Hydroxy-2-succinylcyclohexa-2,4-diene-1-carboxylate => 2-Succinylbenzoate. 2-Succinylbenzoate + H2O <=> (1R,6R)-6-Hydroxy-2-succinylcyclohexa-2,4-diene-1-carboxylate (R04031, EC 4.2.1.113). Catalysed by o-succinylbenzoate synthase: Shew_3601.
5. 2-Succinylbenzoate => 2-Succinylbenzoyl-CoA. ATP + 2-Succinylbenzoate + CoA <=> AMP + Diphosphate + 2-Succinylbenzoyl-CoA (R04030, EC 6.2.1.26). Catalysed by o-succinylbenzoate---CoA ligase: Shew_3602.
6. 2-Succinylbenzoyl-CoA => 1,4-Dihydroxy-2-naphthoyl-CoA. 2-Succinylbenzoyl-CoA <=> 1,4-Dihydroxy-2-naphthoyl-CoA + H2O (R07263, EC 4.1.3.36). Catalysed by naphthoate synthase: Shew_3814.
7. 1,4-Dihydroxy-2-naphthoyl-CoA => 1,4-Dihydroxy-2-naphthoate. 1,4-Dihydroxy-2-naphthoyl-CoA + H2O <=> 1,4-Dihydroxy-2-naphthoate + CoA (R07262, EC 3.1.2.28). Catalysed by 1,4-dihydroxy-2-naphthoyl-CoA hydrolase: Shew_3192.
8. 1,4-Dihydroxy-2-naphthoate + all-trans-Polyprenyl diphosphate => Demethylmenaquinol. all-trans-Polyprenyl diphosphate + 1,4-Dihydroxy-2-naphthoate <=> Demethylmenaquinol + Diphosphate + CO2 (R10757, EC 2.5.1.74). Catalysed by 1,4-dihydroxy-2-naphthoate polyprenyltransferase: Shew_2558.
9. Demethylmenaquinol => Menaquinol. Demethylmenaquinol + S-Adenosyl-L-methionine <=> Menaquinol + S-Adenosyl-L-homocysteine (R09736, EC 2.1.1.163). Catalysed by demethylmenaquinone methyltransferase / 2-methoxy-6-polyprenyl-1,4-benzoquinol methylase: Shew_3373.

[Ubiquinone biosynthesis, prokaryotes, chorismate (+ polyprenyl-PP) => ubiquinol (module M00117, complete in this genome)]
1. Chorismate <=> 4-Hydroxybenzoate. 4-Hydroxybenzoate + Pyruvate <=> Chorismate (R01302, EC 4.1.3.40). Catalysed by chorismate lyase: Shew_3743.
2. 4-Hydroxybenzoate + all-trans-Polyprenyl diphosphate => 4-Hydroxy-3-polyprenylbenzoate. all-trans-Polyprenyl diphosphate + 4-Hydroxybenzoate <=> 4-Hydroxy-3-polyprenylbenzoate + Diphosphate (R05000, EC 2.5.1.39). Catalysed by 4-hydroxybenzoate polyprenyltransferase: Shew_3384.
3. 4-Hydroxy-3-polyprenylbenzoate => 2-Polyprenylphenol. 2-Polyprenylphenol + CO2 <=> 4-Hydroxy-3-polyprenylbenzoate (R04985, EC 4.1.1.98). Catalysed by 4-hydroxy-3-polyprenylbenzoate decarboxylase: Shew_0360; flavin prenyltransferase: Shew_3143.
4. 2-Polyprenylphenol => 2-Polyprenyl-6-hydroxyphenol. 2-Polyprenylphenol + NADPH + H+ + Oxygen <=> 2-Polyprenyl-6-hydroxyphenol + NADP+ + H2O (R08768, EC 1.14.13.240). Catalysed by 2-polyprenylphenol 6-hydroxylase: Shew_3065.
5. 2-Polyprenyl-6-hydroxyphenol => 2-Polyprenyl-6-methoxyphenol. 2-Polyprenyl-6-hydroxyphenol + S-Adenosyl-L-methionine <=> 2-Polyprenyl-6-methoxyphenol + S-Adenosyl-L-homocysteine (R08769, EC 2.1.1.222). Catalysed by 2-polyprenyl-6-hydroxyphenyl methylase / 3-demethylubiquinone-9 3-methyltransferase: Shew_1948, Shew_3858.
6. 2-Polyprenyl-6-methoxyphenol => 2-Methoxy-6-all-trans-polyprenyl-1,4-benzoquinol. 2-Polyprenyl-6-methoxyphenol + Oxygen <=> 2-Methoxy-6-all-trans-polyprenyl-1,4-benzoquinol + H2O (R12658, EC 1.14.13.-). Catalysed by 2-octaprenyl-6-methoxyphenol hydroxylase: Shew_3066.
7. 2-Methoxy-6-all-trans-polyprenyl-1,4-benzoquinol => 5-Methoxy-2-methyl-3-(all-trans-polyprenyl)benzene-1,4-diol. S-Adenosyl-L-methionine + 2-Methoxy-6-all-trans-polyprenyl-1,4-benzoquinol <=> S-Adenosyl-L-homocysteine + 5-Methoxy-2-methyl-3-(all-trans-polyprenyl)benzene-1,4-diol (R09737, EC 2.1.1.201). Catalysed by demethylmenaquinone methyltransferase / 2-methoxy-6-polyprenyl-1,4-benzoquinol methylase: Shew_3373.
8. 5-Methoxy-2-methyl-3-(all-trans-polyprenyl)benzene-1,4-diol => 3-Demethylubiquinol. 5-Methoxy-2-methyl-3-(all-trans-polyprenyl)benzene-1,4-diol + Reduced acceptor + Oxygen <=> 3-Demethylubiquinol + Acceptor + H2O (R12067, EC 1.14.99.60). Catalysed by 3-demethoxyubiquinol 3-hydroxylase: Shew_2921.
9. 3-Demethylubiquinol => Ubiquinol. S-Adenosyl-L-methionine + 3-Demethylubiquinol <=> S-Adenosyl-L-homocysteine + Ubiquinol (R12657, EC 2.1.1.64). Catalysed by 2-polyprenyl-6-hydroxyphenyl methylase / 3-demethylubiquinone-9 3-methyltransferase: Shew_1948, Shew_3858.

[Thiamine biosynthesis, prokaryotes, AIR (+ DXP/tyrosine) => TMP/TPP (module M00127, complete in this genome)]
1. Sulfur-carrier protein => Adenylyl-[sulfur-carrier protein]. Sulfur-carrier protein + ATP <=> Adenylyl-[sulfur-carrier protein] + Diphosphate (R07459, EC 2.7.7.73). Catalysed by sulfur carrier protein ThiS adenylyltransferase: Shew_2094.
2. Adenylyl-[sulfur-carrier protein] => Thiocarboxy-[sulfur-carrier protein]. [Enzyme]-S-sulfanylcysteine + Adenylyl-[sulfur-carrier protein] + Reduced acceptor <=> AMP + Thiocarboxy-[sulfur-carrier protein] + [Enzyme]-cysteine + Acceptor (R07461, EC 2.8.1.4). Catalysed by tRNA uracil 4-sulfurtransferase: Shew_2766.
3. New starting compound: L-Tyrosine => Iminoglycine. L-Tyrosine + S-Adenosyl-L-methionine + Reduced acceptor <=> Iminoglycine + 4-Cresol + 5'-Deoxyadenosine + L-Methionine + Acceptor (R10246, EC 4.1.99.19). Catalysed by 2-iminoacetate synthase: Shew_2091.
4. 1-Deoxy-D-xylulose 5-phosphate + Iminoglycine + Thiocarboxy-[sulfur-carrier protein] => 2-[(2R,5Z)-2-Carboxy-4-methylthiazol-5(2H)-ylidene]ethyl phosphate. 1-Deoxy-D-xylulose 5-phosphate + Iminoglycine + Thiocarboxy-[sulfur-carrier protein] <=> 2-[(2R,5Z)-2-Carboxy-4-methylthiazol-5(2H)-ylidene]ethyl phosphate + Sulfur-carrier protein + 2 H2O (R10247, EC 2.8.1.10). Catalysed by thiazole synthase: Shew_2092.
5. 2-[(2R,5Z)-2-Carboxy-4-methylthiazol-5(2H)-ylidene]ethyl phosphate => 2-(2-Carboxy-4-methylthiazol-5-yl)ethyl phosphate. Reaction R09977. No gene is listed for this step.
6. New starting compound: Aminoimidazole ribotide => 4-Amino-2-methyl-5-(phosphooxymethyl)pyrimidine. Aminoimidazole ribotide + S-Adenosyl-L-methionine <=> 4-Amino-2-methyl-5-(phosphooxymethyl)pyrimidine + 5'-Deoxyadenosine + L-Methionine + Formate + CO (R03472, EC 4.1.99.17). Catalysed by phosphomethylpyrimidine synthase: Shew_2096.
7. 4-Amino-2-methyl-5-(phosphooxymethyl)pyrimidine => 4-Amino-5-hydroxymethyl-2-methylpyrimidine diphosphate. ATP + 4-Amino-2-methyl-5-(phosphooxymethyl)pyrimidine <=> ADP + 4-Amino-5-hydroxymethyl-2-methylpyrimidine diphosphate (R04509, EC 2.7.4.7). Catalysed by hydroxymethylpyrimidine kinase / phosphomethylpyrimidine kinase / thiamine-phosphate diphosphorylase: Shew_2095.
8. 4-Amino-5-hydroxymethyl-2-methylpyrimidine diphosphate + 2-(2-Carboxy-4-methylthiazol-5-yl)ethyl phosphate => Thiamin monophosphate. 4-Amino-5-hydroxymethyl-2-methylpyrimidine diphosphate + 2-(2-Carboxy-4-methylthiazol-5-yl)ethyl phosphate <=> Thiamin monophosphate + Diphosphate + CO2 (R10712, EC 2.5.1.3). Catalysed by hydroxymethylpyrimidine kinase / phosphomethylpyrimidine kinase / thiamine-phosphate diphosphorylase: Shew_2095.
9. Thiamin monophosphate => Thiamin diphosphate. ATP + Thiamin monophosphate <=> ADP + Thiamin diphosphate (R00617, EC 2.7.4.16). Catalysed by thiamine-monophosphate kinase: Shew_1192.

[Ubiquinone biosynthesis, O2-independent, prokaryotes, chorismate (+ polyprenyl-PP) => ubiquinol (module M00989, complete in this genome)]
1. Chorismate <=> 4-Hydroxybenzoate. Reaction R01302 (Shew_3743), as in step 1 of module M00117.
2. 4-Hydroxybenzoate + all-trans-Polyprenyl diphosphate => 4-Hydroxy-3-polyprenylbenzoate. Reaction R05000 (Shew_3384), as in step 2 of module M00117.
3. 4-Hydroxy-3-polyprenylbenzoate => 2-Polyprenylphenol. Reaction R04985 (Shew_0360, Shew_3143), as in step 3 of module M00117.
4. 2-Polyprenylphenol => 2-Polyprenyl-6-hydroxyphenol. 2-Polyprenylphenol + Prephenate + Acceptor <=> 2-Polyprenyl-6-hydroxyphenol + Phenylpyruvate + CO2 + Reduced acceptor (R13439, EC 1.97.1.15). Catalysed by 2-(all-trans-polyprenyl)phenol 6-hydroxylase (prephenate) UbiU: Shew_2787; 2-(all-trans-polyprenyl)phenol 6-hydroxylase (prephenate) UbiV: Shew_2788.
5. 2-Polyprenyl-6-hydroxyphenol => 2-Polyprenyl-6-methoxyphenol. Reaction R08769 (Shew_1948, Shew_3858), as in step 5 of module M00117.
6. 2-Polyprenyl-6-methoxyphenol => 2-Methoxy-6-all-trans-polyprenyl-1,4-benzoquinol. 2-Polyprenyl-6-methoxyphenol + Prephenate + Acceptor <=> 2-Methoxy-6-all-trans-polyprenyl-1,4-benzoquinol + Phenylpyruvate + CO2 + Reduced acceptor (R13440, EC 1.97.1.15). Catalysed by 2-(all-trans-polyprenyl)phenol 6-hydroxylase (prephenate) UbiU: Shew_2787; 2-(all-trans-polyprenyl)phenol 6-hydroxylase (prephenate) UbiV: Shew_2788.
7. 2-Methoxy-6-all-trans-polyprenyl-1,4-benzoquinol => 5-Methoxy-2-methyl-3-(all-trans-polyprenyl)benzene-1,4-diol. Reaction R09737 (Shew_3373), as in step 7 of module M00117.
8. 5-Methoxy-2-methyl-3-(all-trans-polyprenyl)benzene-1,4-diol => 3-Demethylubiquinol. 5-Methoxy-2-methyl-3-(all-trans-polyprenyl)benzene-1,4-diol + Prephenate + Acceptor <=> 3-Demethylubiquinol + Phenylpyruvate + CO2 + Reduced acceptor (R13441, EC 1.97.1.15). Catalysed by 2-(all-trans-polyprenyl)phenol 6-hydroxylase (prephenate) UbiU: Shew_2787; 2-(all-trans-polyprenyl)phenol 6-hydroxylase (prephenate) UbiV: Shew_2788.
9. 3-Demethylubiquinol => Ubiquinol. Reaction R12657 (Shew_1948, Shew_3858), as in step 9 of module M00117.

[Tetrahydrofolate biosynthesis, GTP => THF (module M00126, complete in this genome)]
1. GTP => Formamidopyrimidine nucleoside triphosphate. GTP + H2O <=> Formamidopyrimidine nucleoside triphosphate (R00428, EC 3.5.4.16). Catalysed by GTP cyclohydrolase IA: Shew_3486.
2. Formamidopyrimidine nucleoside triphosphate => 2,5-Diaminopyrimidine nucleoside triphosphate. Formamidopyrimidine nucleoside triphosphate + H2O <=> 2,5-Diaminopyrimidine nucleoside triphosphate + Formate (R05046, EC 3.5.4.16). Catalysed by GTP cyclohydrolase IA: Shew_3486.
3. 2,5-Diaminopyrimidine nucleoside triphosphate <=> 2,5-Diamino-6-(5'-triphosphoryl-3',4'-trihydroxy-2'-oxopentyl)-amino-4-oxopyrimidine (R05048, EC 3.5.4.16). Catalysed by GTP cyclohydrolase IA: Shew_3486.
4. 2,5-Diamino-6-(5'-triphosphoryl-3',4'-trihydroxy-2'-oxopentyl)-amino-4-oxopyrimidine => 7,8-Dihydroneopterin 3'-triphosphate. 7,8-Dihydroneopterin 3'-triphosphate + H2O <=> 2,5-Diamino-6-(5'-triphosphoryl-3',4'-trihydroxy-2'-oxopentyl)-amino-4-oxopyrimidine (R04639, EC 3.5.4.16). Catalysed by GTP cyclohydrolase IA: Shew_3486.
5. 7,8-Dihydroneopterin 3'-triphosphate => Dihydroneopterin phosphate. Reaction R04638. No gene is listed for this step.
6. Dihydroneopterin phosphate => 7,8-Dihydroneopterin. Reaction R04621. No gene is listed for this step.
- Alternative to steps 5-6: 7,8-Dihydroneopterin 3'-triphosphate => 7,8-Dihydroneopterin. 7,8-Dihydroneopterin 3'-triphosphate + 3 H2O <=> 7,8-Dihydroneopterin + 3 Orthophosphate (R04620, EC 3.1.3.1). Catalysed by alkaline phosphatase: Shew_1157, Shew_1158, Shew_3226; alkaline phosphatase D: Shew_0832.
7. 7,8-Dihydroneopterin => 6-(Hydroxymethyl)-7,8-dihydropterin. 7,8-Dihydroneopterin <=> Glycolaldehyde + 6-(Hydroxymethyl)-7,8-dihydropterin (R03504, EC 4.1.2.25). Catalysed by 7,8-dihydroneopterin aldolase/epimerase/oxygenase: Shew_1002.
8. 6-(Hydroxymethyl)-7,8-dihydropterin => 6-Hydroxymethyl-7,8-dihydropterin diphosphate. ATP + 6-(Hydroxymethyl)-7,8-dihydropterin <=> AMP + 6-Hydroxymethyl-7,8-dihydropterin diphosphate (R03503, EC 2.7.6.3). Catalysed by 2-amino-4-hydroxy-6-hydroxymethyldihydropteridine diphosphokinase: Shew_1003, Shew_3132.
9. From the product of step 7: 6-(Hydroxymethyl)-7,8-dihydropterin => Dihydropteroate. 6-(Hydroxymethyl)-7,8-dihydropterin + 4-Aminobenzoate <=> Dihydropteroate + H2O (R03066, EC 2.5.1.15). Catalysed by dihydropteroate synthase: Shew_2833.
10. From the product of step 8: 6-Hydroxymethyl-7,8-dihydropterin diphosphate => Dihydropteroate. 6-Hydroxymethyl-7,8-dihydropterin diphosphate + 4-Aminobenzoate <=> Diphosphate + Dihydropteroate (R03067, EC 2.5.1.15). Catalysed by dihydropteroate synthase: Shew_2833.
11. Dihydropteroate => Dihydrofolate. ATP + Dihydropteroate + L-Glutamate <=> ADP + Orthophosphate + Dihydrofolate (R02237, EC 6.3.2.12, 6.3.2.17). Catalysed by dihydrofolate synthase / folylpolyglutamate synthase: Shew_2305.
12. Dihydrofolate <=> Tetrahydrofolate. Tetrahydrofolate + NAD+ <=> Dihydrofolate + NADH + H+ (R00936, EC 1.5.1.3). Catalysed by dihydrofolate reductase: Shew_0874. Alternatively: Tetrahydrofolate + NADP+ <=> Dihydrofolate + NADPH + H+ (R00939, EC 1.5.1.3). Catalysed by dihydrofolate reductase: Shew_0874.

[Pyridoxal phosphate biosynthesis, erythrose-4P => pyridoxal-P (module M00124, complete in this genome)]
1. D-Erythrose 4-phosphate <=> 4-Phospho-D-erythronate. D-Erythrose 4-phosphate + NAD+ + H2O <=> 4-Phospho-D-erythronate + NADH + H+ (R01825, EC 1.2.1.72). Catalysed by D-erythrose 4-phosphate dehydrogenase: Shew_0753.
2. 4-Phospho-D-erythronate <=> 2-Oxo-3-hydroxy-4-phosphobutanoate. 4-Phospho-D-erythronate + NAD+ <=> 2-Oxo-3-hydroxy-4-phosphobutanoate + NADH + H+ (R04210, EC 1.1.1.290). Catalysed by erythronate-4-phosphate dehydrogenase: Shew_2309.
3. 2-Oxo-3-hydroxy-4-phosphobutanoate <=> O-Phospho-4-hydroxy-L-threonine. O-Phospho-4-hydroxy-L-threonine + 2-Oxoglutarate <=> 2-Oxo-3-hydroxy-4-phosphobutanoate + L-Glutamate (R05085, EC 2.6.1.52). Catalysed by phosphoserine aminotransferase: Shew_1950.
4. O-Phospho-4-hydroxy-L-threonine => 2-Amino-3-oxo-4-phosphonooxybutyrate. O-Phospho-4-hydroxy-L-threonine + NAD+ <=> 2-Amino-3-oxo-4-phosphonooxybutyrate + NADH + H+ (R05681, EC 1.1.1.262). Catalysed by 4-hydroxythreonine-4-phosphate dehydrogenase: Shew_0880.
